One subsystem of KBase model GCF_000014885.1, a genome-scale metabolic model of Shewanella piezotolerans WP3: 12 reactions and 8 genes.
The model file names no subsystems; reactions are grouped by the subsystem or pathway that their identifiers have in BiGG, VMH, KEGG or MetaCyc, so a group may be only a fragment of its pathway.

1. dimethyallyl diphosphate:NADP+ oxidoreductase, EC 1.17.1.2
   NADPH + H+ + 1-Hydroxy-2-methyl-2-butenyl 4-diphosphate → H2O + NADP + DMAPP  (cytosol)
   Genes: SWP_RS16610

2. Dimethylallyl-diphosphate:isopentenyl-diphosphate, EC 2.5.1.1
   Isopentenyldiphosphate + DMAPP → PPi + H+ + Geranyldiphosphate  (cytosol)
   Genes: SWP_RS18285 and SWP_RS16140

3. Geranyl-diphosphate:isopentenyl-diphosphate geranyltrans-transferase, EC 2.5.1.10
   Isopentenyldiphosphate + Geranyldiphosphate → PPi + H+ + Farnesyldiphosphate  (cytosol)
   Genes: SWP_RS18285 and SWP_RS16140

4. trans,trans-Farnesyl-diphosphate:isopentenyl-diphosphate farnesyltranstransferase, EC 2.5.1.29
   Isopentenyldiphosphate + Farnesyldiphosphate → PPi + H+ + Geranylgeranyl diphosphate  (cytosol)
   Genes: SWP_RS18285

5. Undecaprenyl diphosphate synthase, EC 2.5.1.31
   8 Isopentenyldiphosphate + Farnesyldiphosphate ⇌ 8 PPi + 8 H+ + Bactoprenyl diphosphate  (cytosol)
   Genes: SWP_RS15710

6. 1-Deoxy-D-xylulose-5-phosphate isomeroreductase, EC 1.1.1.267
   NADP + 2-C-methyl-D-erythritol4-phosphate ⇌ NADPH + H+ + 1-deoxy-D-xylulose5-phosphate  (cytosol)
   Genes: SWP_RS15700

7. 1-hydroxy-2-methyl-2-(E)-butenyl 4-diphosphate reductase (dmpp), EC 1.17.1.2
   NADH + H+ + 1-Hydroxy-2-methyl-2-butenyl 4-diphosphate → H2O + NAD + DMAPP  (cytosol)
   Genes: SWP_RS16610

8. isopentenyl-diphosphate:NAD+ oxidoreductase, EC 1.17.1.2
   NADH + H+ + 1-Hydroxy-2-methyl-2-butenyl 4-diphosphate → H2O + NAD + Isopentenyldiphosphate  (cytosol)
   Genes: SWP_RS16610

9. CTP: 2-C-Methyl-D-erythritol 4-phosphate cytidylyltransferase, EC 2.7.7.60
   CTP + 2-C-methyl-D-erythritol4-phosphate ⇌ PPi + 4--cytidine5-diphospho-2-C-methyl-D-erythritol  (cytosol)
   Genes: SWP_RS06005

10. ATP:4-(Cytidine 5'-diphospho)-2-C-methyl-D-erythritol 2-phosphotransferase, EC 2.7.1.148
   ATP + 4--cytidine5-diphospho-2-C-methyl-D-erythritol ⇌ ADP + H+ + 2-phospho-4--cytidine5-diphospho-2-C-methyl-D-erythritol  (cytosol)
   Genes: SWP_RS17350

11. 2-Phospho-4-(cytidine 5'-diphospho)-2-C-methyl-D-erythritol CMP-lyase (cyclizing), EC 4.6.1.12
   2-phospho-4--cytidine5-diphospho-2-C-methyl-D-erythritol ⇌ CMP + 2-C-methyl-D-erythritol2-4-cyclodiphosphate  (cytosol)
   Genes: SWP_RS06010

12. isopentenyl-diphosphate:NAD(P)+ oxidoreductase, EC 1.17.1.2
   NADPH + H+ + 1-Hydroxy-2-methyl-2-butenyl 4-diphosphate → H2O + NADP + Isopentenyldiphosphate  (cytosol)
   Genes: SWP_RS16610

Genes: SWP_RS16610, SWP_RS18285, SWP_RS15700, SWP_RS06010, SWP_RS17350, SWP_RS06005, SWP_RS16140, SWP_RS15710

Subsystem: Terpenoid backbone biosynthesis